Cardiolipin Biosynthesis CL(i-13:0/i-13:0/18:2(9Z,11Z)/i-18:0) (SMP0057218, PW058139)

Organism: Homo sapiens
Category: Disease

Steps
1. NADH + Dihydroxyacetone phosphate + Hydrogen Ion => NAD + Glycerol 3-phosphate; catalysed by Glycerol-3-phosphate dehydrogenase [NAD(+)], cytoplasmic (GPD1)
2. Isotridecanoyl-CoA + Glycerol 3-phosphate => Coenzyme A + LPA(i-13:0/0:0); catalysed by Glycerol-3-phosphate acyltransferase 1, mitochondrial (GPAM)
3. LPA(i-13:0/0:0) + Isotridecanoyl-CoA => Coenzyme A + PA(i-13:0/i-13:0); catalysed by 1-acyl-sn-glycerol-3-phosphate acyltransferase epsilon (AGPAT5)
4. Cytidine triphosphate + PA(i-13:0/i-13:0) => CDP-DG(i-13:0/i-13:0) + Pyrophosphate; catalysed by Phosphatidate cytidylyltransferase 2 (CDS2); EC 2.7.7.41
5. CDP-DG(i-13:0/i-13:0) + Glycerol 3-phosphate => Cytidine monophosphate + PGP(i-13:0/i-13:0); catalysed by CDP-diacylglycerol--glycerol-3-phosphate 3-phosphatidyltransferase, mitochondrial (PGS1); EC 2.7.8.5
6. Water + PGP(i-13:0/i-13:0) => Phosphate + PG(i-13:0/i-13:0); catalysed by Phosphatidylglycerophosphatase and protein-tyrosine phosphatase 1 (PTPMT1)
7. CDP-DG(18:2(9Z,11Z)/i-18:0) + PG(i-13:0/i-13:0) => Cytidine monophosphate + CL(i-13:0/i-13:0/18:2(9Z,11Z)/i-18:0); catalysed by Cardiolipin synthase (CRLS1)

Linked pathways
Glycolysis via Dihydroxyacetone phosphate

Proteins
Phosphatidate cytidylyltransferase 2 (CDS2, O95674); Cardiolipin synthase (CRLS1, Q9UJA2); CDP-diacylglycerol--glycerol-3-phosphate 3-phosphatidyltransferase, mitochondrial (PGS1, Q32NB8); Glycerol-3-phosphate acyltransferase 1, mitochondrial (GPAM, Q9HCL2); Glycerol-3-phosphate dehydrogenase [NAD(+)], cytoplasmic (GPD1, P21695); Phosphatidylglycerophosphatase and protein-tyrosine phosphatase 1 (PTPMT1, Q8WUK0); 1-acyl-sn-glycerol-3-phosphate acyltransferase epsilon (AGPAT5, Q9NUQ2)

Metabolites
CDP-DG(18:2(9Z,11Z)/i-18:0); CDP-DG(i-13:0/i-13:0); CL(i-13:0/i-13:0/18:2(9Z,11Z)/i-18:0); Coenzyme A; Cytidine monophosphate; Cytidine triphosphate; Dihydroxyacetone phosphate; Glycerol 3-phosphate; Hydrogen Ion; Isotridecanoyl-CoA; LPA(i-13:0/0:0); NAD; NADH; PA(i-13:0/i-13:0); PG(i-13:0/i-13:0); PGP(i-13:0/i-13:0); Phosphate; Pyrophosphate; Water

Description
Cardiolipin (CL) is an important component of the inner mitochondrial membrane where it constitutes about 20% of the total lipid composition. It is essential for the optimal function of numerous enzymes that are involved in mitochondrial energy metabolism. (Wikipedia) Cardiolipin biosynthesis occurs mainly in the mitochondria, but there also exists an alternative synthesis route for CDP-diacylglycerol that takes place in the endoplasmic reticulum. This second route may supplement this pathway. All membrane-localized enzymes are coloured dark green in the image. First, dihydroxyacetone phosphate (or glycerone phosphate) from glycolysis is used by the cytosolic enzyme glycerol-3-phosphate dehydrogenase [NAD(+)] to synthesize sn-glycerol 3-phosphate. Second, the mitochondrial outer membrane enzyme glycerol-3-phosphate acyltransferase esterifies an acyl-group to the sn-1 position of sn-glycerol 3-phosphate to form 1-acyl-sn-glycerol 3-phosphate (lysophosphatidic acid or LPA). Third, the enzyme 1-acyl-sn-glycerol-3-phosphate acyltransferase converts LPA into phosphatidic acid (PA or 1,2-diacyl-sn-glycerol 3-phosphate) by esterifying an acyl-group to the sn-2 position of the glycerol backbone. PA is then transferred to the inner mitochondrial membrane to continue cardiolipin synthesis. Fourth, magnesium-dependent phosphatidate cytidylyltransferase catalyzes the conversion of PA into CDP-diacylglycerol. Fifth, CDP-diacylglycerol--glycerol-3-phosphate 3-phosphatidyltransferase synthesizes phosphatidylglycerophosphate (PGP). Sixth, phosphatidylglycerophosphatase and protein-tyrosine phosphatase dephosphorylates PGP to form phosphatidylglycerol (PG). Last, cardiolipin synthase catalyzes the synthesis of cardiolipin by transferring a phosphatidyl group from a second CDP-diacylglycerol to PG. It requires a divalent metal cation cofactor. Newly synthesized cardiolipins undergo remodeling, a process carried out by the enzyme tafazzin. A mutated tafazzin gene disrupts this post-synthetic remodeling and causes Barth syndrome (BTHS), an X-linked human disease (PMID: 16973164). BTHS patients seem to lack acyl specificity and consequently, many potential cardiolipin species can exist (PMID: 16226238).

References
PMID 16678169, PMID 21173190, PMID 22409430, PMID 18238778, PMID 16460752, PMID 24549054, PMID 7772607, PMID 14702039, PMID 17974005